# Furfural degradation - Paraburkholderia sp. 22B1P
KEGG pathway pazz00365
Organism: Paraburkholderia sp. 22B1P (Prokaryotes > Bacteria > Betaproteobacteria > Paraburkholderia)
Projected from a reference pathway through KEGG orthologs, so not all of it need apply to this organism.
Only part of this genome's gene assignments is listed here.
Class: Metabolism > Xenobiotics biodegradation and metabolism

Reactions:
  Furfural => 2-Furoate. Furfural + H2O + Oxygen <=> 2-Furoate + Hydrogen peroxide (R10212). Catalysed by 5-(hydroxymethyl)furfural/furfural oxidase: PBP221_74770.
  2-Furoate => 2-Furoyl-CoA. ATP + 2-Furoate + CoA <=> AMP + Diphosphate + 2-Furoyl-CoA (R02986, EC 6.2.1.31). Catalysed by 2-furoate---CoA ligase: PBP221_70200.
  2-Furoyl-CoA => S-(5-Hydroxy-2-furoyl)-CoA. 2-Furoyl-CoA + Acceptor + H2O <=> S-(5-Hydroxy-2-furoyl)-CoA + Reduced acceptor (R02987, EC 1.3.99.8). Catalysed by 2-furoyl-CoA dehydrogenase large subunit: PBP221_70230; 2-furoyl-CoA dehydrogenase FAD binding subunit: PBP221_70220; 2-furoyl-CoA dehydrogenase 2Fe-2S iron sulfur subunit: PBP221_70210.
  5-Hydroxymethyl-2-furaldehyde => 2,5-Furandicarboxylate. 5-Hydroxymethyl-2-furaldehyde + 3 Oxygen + 2 H2O <=> 2,5-Furandicarboxylate + 3 Hydrogen peroxide (R10858, EC 1.1.3.47). Catalysed by 5-(hydroxymethyl)furfural/furfural oxidase: PBP221_74770.
  2,5-Furandicarboxylate => 2-Furoate. 2,5-Furandicarboxylate <=> 2-Furoate + CO2 (R10213). Catalysed by 2,5-furandicarboxylate decarboxylase 2: PBP221_70240.
